One subsystem of SRR9275163.asm1 (Gibbons-Lab/2021_microbiome_course_data), a genome-scale metabolic model of an organism or community that the file does not name: 76 reactions and 1 gene.
The model file names no subsystems; reactions are grouped by the subsystem or pathway that their identifiers have in BiGG, VMH, KEGG or MetaCyc, so a group may be only a fragment of its pathway.

1. 4-aminobutyrate transport via diffusion (extracellular to periplasm)
   4-Aminobutanoate [extracellular space] ⇌ 4-Aminobutanoate [periplasm]
   Rhea 35035, 35036; MetaNetX MNXR94993

2. N-Acetyl-D-glucosamine transport via diffusion (extracellular to periplasm)
   N-Acetyl-D-glucosamine [extracellular space] ⇌ N-Acetyl-D-glucosamine [periplasm]
   MetaNetX MNXR95252

3. Adenine transport via diffusion (extracellular to periplasm)
   Adenine [extracellular space] ⇌ Adenine [periplasm]
   MetaNetX MNXR95445

4. AEP transport via diffusion extracellular to periplasm
   2-Aminoethylphosphonate [extracellular space] ⇌ 2-Aminoethylphosphonate [periplasm]
   MetaNetX MNXR95499

5. Alpha-ketoglutarate transport via diffusion (extracellular to periplasm)
   2-Oxoglutarate [extracellular space] ⇌ 2-Oxoglutarate [periplasm]
   MetaNetX MNXR95663

6. L-alanine transport via diffusion (extracellular to periplasm)
   L-Alanine [extracellular space] ⇌ L-Alanine [periplasm]
   MetaNetX MNXR95706

7. GlcNAc-anhMurNAc transport via diffusion (extracellular to periplasm)
   N-Acetyl-D-glucosamine(anhydrous)N-Acetylmuramic acid [extracellular space] ⇌ N-Acetyl-D-glucosamine(anhydrous)N-Acetylmuramic acid [periplasm]
   MetaNetX MNXR95839

8. Arbutin transport via diffusion (extracellular to periplasm)
   Arbutin [extracellular space] → Arbutin [periplasm]
   Rhea 35023, 35024; MetaNetX MNXR95933

9. L-arginine transport via diffusion (extracellular to periplasm)
   L-Arginine [extracellular space] ⇌ L-Arginine [periplasm]
   Rhea 32143, 32144; MetaNetX MNXR95951

10. L-asparagine transport via diffusion (extracellular to periplasm)
   L-Asparagine [extracellular space] ⇌ L-Asparagine [periplasm]
   MetaNetX MNXR96069

11. Arsenite transport via diffusion (extracellular to periplasm)
   Arsenite [extracellular space] ⇌ Arsenite [periplasm]
   MetaNetX MNXR96073

12. L-aspartate transport via diffusion (extracellular to periplasm)
   L-Aspartate [extracellular space] ⇌ L-Aspartate [periplasm]
   MetaNetX MNXR96107

13. Beta-alanine transport via diffusion (extracellular to periplasm)
   Beta-Alanine [extracellular space] ⇌ Beta-Alanine [periplasm]
   MetaNetX MNXR95682

14. Calcium (Ca+2) transport via diffusion (extracellular to periplasm), EC 3.6.3.8
   Calcium [extracellular space] ⇌ Calcium [periplasm]
   Rhea 29671, 29672; MetaNetX MNXR96436

15. Cadmium (Cd+2) transport via diffusion (extracellular to periplasm)
   Cadmium [extracellular space] ⇌ Cadmium [periplasm]
   Rhea 28707, 28708; MetaNetX MNXR96499

16. Chitobiose transport via diffusion (extracellular to periplasm)
   N,N'-diacetylchitobiose [extracellular space] ⇌ N,N'-diacetylchitobiose [periplasm]
   MetaNetX MNXR138171

17. Cellobiose transport transport via diffusion extracellular to periplasm
   Cellobiose [extracellular space] ⇌ Cellobiose [periplasm]
   MetaNetX MNXR96760

18. Chloride (Cl-1) transport via diffusion (extracellular to periplasm)
   Chloride [extracellular space] ⇌ Chloride [periplasm]
   Rhea 29823, 29824; MetaNetX MNXR96797

19. Chloramphenicol transport via diffusion (extracellular to periplasm)
   Chloramphenicol [extracellular space] ⇌ Chloramphenicol [periplasm]
   Rhea 35287, 35288; MetaNetX MNXR96808

20. CO2 transport via diffusion (extracellular to periplasm)
   CO2 [extracellular space] ⇌ CO2 [periplasm]
   Genes: none (spontaneous)
   MetaNetX MNXR96810

21. L-carnitine transport via diffusion (extracellular to periplasm)
   L-Carnitine [extracellular space] ⇌ L-Carnitine [periplasm]
   Rhea 34959, 34960; MetaNetX MNXR96906

22. 1,5-Diaminopentane transport via diffusion (extracellular to periplasm)
   1,5-Diaminopentane [extracellular space] ⇌ 1,5-Diaminopentane [periplasm]
   MetaNetX MNXR97147

23. Decanoate transport via diffusion (extracellular to periplasm)
   Decanoate (n-C10:0) [extracellular space] ⇌ Decanoate (n-C10:0) [periplasm]
   MetaNetX MNXR97181

24. D-serine transport via diffusion (extracellular to periplasm)
   D-Serine [extracellular space] ⇌ D-Serine [periplasm]
   Rhea 29455, 29456; MetaNetX MNXR97799

25. Ethanolamine transport via diffusion (extracellular)
   Ethanolamine [extracellular space] ⇌ Ethanolamine [periplasm]
   Rhea 32747, 32748; MetaNetX MNXR97974

26. Iron (II) transport via diffusion (extracellular to periplasm)
   Fe2+ [extracellular space] ⇌ Fe2+ [periplasm]
   Rhea 28486, 28487; MetaNetX MNXR99505

27. Iron (III) transport via diffusion (extracellular to periplasm)
   Iron (Fe3+) [extracellular space] ⇌ Iron (Fe3+) [periplasm]
   Rhea 34971, 34972; MetaNetX MNXR99522

28. Glycero-3-phosphocholine transport via diffusion (extracellular to periplasm)
   Sn-Glycero-3-phosphocholine [extracellular space] ⇌ Sn-Glycero-3-phosphocholine [periplasm]
   Rhea 32911, 32912; MetaNetX MNXR99874

29. Glycero-3-phosphoethanolamine transport via diffusion (extracellular to periplasm)
   Sn-Glycero-3-phosphoethanolamine [extracellular space] ⇌ Sn-Glycero-3-phosphoethanolamine [periplasm]
   MetaNetX MNXR99884

30. Glycero-3-phospho-1-inositol transport via diffusion (extracellular to periplasm)
   Sn-Glycero-3-phospho-1-inositol [extracellular space] ⇌ Sn-Glycero-3-phospho-1-inositol [periplasm]
   Rhea 32915, 32916; MetaNetX MNXR99888

31. Glycerophosphserine transport via diffusion (extracellular to periplasm)
   Glycerophosphoserine [extracellular space] ⇌ Glycerophosphoserine [periplasm]
   MetaNetX MNXR99893

32. D-galactose transport via diffusion (extracellular to periplasm)
   D-Galactose [extracellular space] ⇌ D-Galactose [periplasm]
   Rhea 34915, 34916; MetaNetX MNXR100025

33. L-glutamine transport via diffusion (extracellular to periplasm)
   L-Glutamine [extracellular space] ⇌ L-Glutamine [periplasm]
   MetaNetX MNXR100259

34. Glycine betaine transport via diffusion (extracellular to periplasm)
   Glycine betaine [extracellular space] ⇌ Glycine betaine [periplasm]
   Rhea 28943, 28944; MetaNetX MNXR100317

35. H2O transport via diffusion (extracellular to periplasm)
   H2O [extracellular space] ⇌ H2O [periplasm]
   Genes: none (spontaneous)
   Rhea 29667, 29668; MetaNetX MNXR98641

36. L-histidine transport via diffusion (extracellular to periplasm)
   L-Histidine [extracellular space] ⇌ L-Histidine [periplasm]
   MetaNetX MNXR100649

37. L-homoserine transport via diffusion (extracellular to periplasm)
   L-Homoserine [extracellular space] ⇌ L-Homoserine [periplasm]
   MetaNetX MNXR100678

38. Hexanoate transport via diffusion (extracellular to periplasm)
   Hexanoate (n-C6:0) [extracellular space] ⇌ Hexanoate (n-C6:0) [periplasm]
   MetaNetX MNXR100750

39. Citrate transport via diffusion extracellular to periplasm
   Isocitrate [extracellular space] ⇌ Isocitrate [periplasm]
   MetaNetX MNXR100788

40. L-alanyl-L-glutamate transport via diffusion (extracellular to periplasm)
   L-alanine-L-glutamate [extracellular space] ⇌ L-alanine-L-glutamate [periplasm]
   Rhea 35135, 35136; MetaNetX MNXR101005

41. Lactose transport via diffusion (extracellular to periplasm)
   Lactose [extracellular space] ⇌ Lactose [periplasm]
   MetaNetX MNXR101027

42. L-lysine transport via diffusion (extracellular to periplasm)
   L-Lysine [extracellular space] ⇌ L-Lysine [periplasm]
   MetaNetX MNXR101269

43. D-mannose transport via diffusion (extracellular to periplasm)
   D-Mannose [extracellular space] ⇌ D-Mannose [periplasm]
   MetaNetX MNXR101402

44. Methanol transport via diffusion (extracellular to periplasm)
   Methanol [extracellular space] ⇌ Methanol [periplasm]
   Genes: none (spontaneous)
   Rhea 34871, 34872; MetaNetX MNXR101464

45. D-methionine transport via diffusion (extracellular to periplasm)
   D-Methionine [extracellular space] ⇌ D-Methionine [periplasm]
   Rhea 34911, 34912; MetaNetX MNXR101473

46. Magnesium (Mg+2) transport via diffusion (extracellular to periplasm)
   Magnesium [extracellular space] ⇌ Magnesium [periplasm]
   Rhea 29827, 29828; MetaNetX MNXR101507

47. S-methyl-L-methionine transport via diffusion (extracellular to periplasm)
   S-Methyl-L-methionine [extracellular space] ⇌ S-Methyl-L-methionine [periplasm]
   MetaNetX MNXR101659

48. Ammonia transport via diffusion (extracellular to periplasm)
   Ammonium [extracellular space] ⇌ Ammonium [periplasm]
   Genes: none (spontaneous)
   Rhea 28747, 28748; MetaNetX MNXR101950

49. Nitrite transport via diffusion (extracellular to periplasm)
   Nitrite [extracellular space] ⇌ Nitrite [periplasm]
   Rhea 28983, 28984; MetaNetX MNXR101912

50. Nitrate transport via diffusion (extracellular to periplasm)
   Nitrate [extracellular space] ⇌ Nitrate [periplasm]
   Rhea 34923, 34924; MetaNetX MNXR101992

51. Oxygen transport via diffusion (extracellular to periplasm)
   O2 [extracellular space] ⇌ O2 [periplasm]
   Genes: none (spontaneous)
   MetaNetX MNXR102090

52. Octanoate transport via diffusion (extracellular to periplasm)
   Octanoate (n-C8:0) [extracellular space] ⇌ Octanoate (n-C8:0) [periplasm]
   Rhea 29759, 29760; MetaNetX MNXR99126

53. Ornithine transport via diffusion (extracellular to periplasm)
   Ornithine [extracellular space] ⇌ Ornithine [periplasm]
   MetaNetX MNXR102223

54. Phenethylacetaldehyde transport via diffusion (extracellular to periplasm)
   Phenylacetaldehyde [extracellular space] ⇌ Phenylacetaldehyde [periplasm]
   MetaNetX MNXR102312

55. Phenethylamine transport via diffusion (extracellular to periplasm)
   Phenethylamine [extracellular space] ⇌ Phenethylamine [periplasm]
   Rhea 29743, 29744; MetaNetX MNXR102462

56. L-phenylalanine transport via diffusion (extracellular to periplasm)
   L-Phenylalanine [extracellular space] ⇌ L-Phenylalanine [periplasm]
   Rhea 27950, 27951; MetaNetX MNXR102637

57. Propionate transport via diffusion
   Propionate (n-C3:0) [extracellular space] ⇌ Propionate (n-C3:0) [periplasm]
   MetaNetX MNXR103094

58. L-proline transport via diffusion (extracellular to periplasm)
   L-Proline [extracellular space] ⇌ L-Proline [periplasm]
   MetaNetX MNXR103213

59. Putrescine transport via diffusion (extracellular to periplasm)
   Putrescine [extracellular space] ⇌ Putrescine [periplasm]
   MetaNetX MNXR103339

60. Raffinose transport transport via diffusion extracellular to periplasm
   Raffinose [extracellular space] ⇌ Raffinose [periplasm]
   MetaNetX MNXR103418

61. Ribose transport via diffusion (extracellular to periplasm)
   D-Ribose [extracellular space] ⇌ D-Ribose [periplasm]
   MetaNetX MNXR104036

62. Selenate transport via diffusion (extracellular to periplasm)
   Selenate [extracellular space] ⇌ Selenate [periplasm]
   Rhea 34887, 34888; MetaNetX MNXR104327

63. L-serine transport via diffusion (extracellular to periplasm)
   L-Serine [extracellular space] ⇌ L-Serine [periplasm]
   Rhea 35031, 35032; MetaNetX MNXR104354

64. Shikimate transport via diffusion (extracellular to periplasm)
   Shikimate [extracellular space] ⇌ Shikimate [periplasm]
   MetaNetX MNXR104394

65. Selenite transport via diffusion (extracellular to periplasm)
   Selenite [extracellular space] ⇌ Selenite [periplasm]
   Rhea 34891, 34892; MetaNetX MNXR104325

66. Sulfite transport via diffusion (extracellular to periplasm)
   Sulfite [extracellular space] ⇌ Sulfite [periplasm]
   MetaNetX MNXR104460

67. Sulfate transport via diffusion (extracellular to periplasm)
   Sulfate [extracellular space] ⇌ Sulfate [periplasm]
   Rhea 34983, 34984; MetaNetX MNXR104469

68. Sucrose transport transport via diffusion (extracellular to periplasm)
   Sucrose [extracellular space] ⇌ Sucrose [periplasm]
   MetaNetX MNXR104641

69. Sucrose transport via permease
   Sucrose [periplasm] → Sucrose [cytosol]
   Genes: k141_57_26
   MetaNetX MNXR104641

70. Tetrathionate transport via diffusion extracellular to periplasm
   Tetrathionate [extracellular space] ⇌ Tetrathionate [periplasm]
   MetaNetX MNXR104796

71. Trehalose transport via diffusion (extracellular to periplasm)
   Trehalose [extracellular space] ⇌ Trehalose [periplasm]
   Rhea 17629, 17630; MetaNetX MNXR104933

72. L-tryptophan transport via diffusion (extracellular to periplasm)
   L-Tryptophan [extracellular space] ⇌ L-Tryptophan [periplasm]
   MetaNetX MNXR104949

73. L-tyrosine transport via diffusion (extracellular to periplasm)
   L-Tyrosine [extracellular space] ⇌ L-Tyrosine [periplasm]
   MetaNetX MNXR105002

74. Uric acid transport
   Urate [extracellular space] ⇌ Urate [periplasm]

75. Uracil transport via diffusion (extracellular to periplasm)
   Uracil [extracellular space] ⇌ Uracil [periplasm]
   Rhea 27318, 27319; MetaNetX MNXR105147

76. D-xylose transport via diffusion (extracellular to periplasm)
   D-Xylose [extracellular space] ⇌ D-Xylose [periplasm]
   MetaNetX MNXR105270

Subsystem: Transport, Outer Membrane Porin